KBase model GCF_000017865.1: Transport
Organism: Pseudothermotoga lettingae TMO
45 reactions and 60 genes.
The model file names no subsystems; reactions are grouped by the subsystem or pathway that their identifiers have in BiGG, VMH, KEGG or MetaCyc, so a group may be only a fragment of its pathway.

reaction | equation | compartment | EC | gene rule | PMID
Lead (Pb+2) ABC transporter | H2O [cytosol] + ATP [cytosol] + Pb [cytosol] => ADP [cytosol] + Phosphate [cytosol] + H+ [cytosol] + Pb [extracellular space] | several | - | TLET_RS07435 and TLET_RS06820 | -
oligopeptide-transporting ATPase | H2O [cytosol] + ATP [cytosol] + L-alanylglycine [extracellular space] => ADP [cytosol] + Phosphate [cytosol] + H+ [cytosol] + L-alanylglycine [cytosol] | several | 3.6.3.23, 3.A.1.5.- | (TLET_RS09935 and TLET_RS04385 and TLET_RS03285 and TLET_RS07720 and TLET_RS00395 and TLET_RS10390 and TLET_RS07840 and TLET_RS06700 and TLET_RS01020 and TLET_RS03300) or (TLET_RS06690 and TLET_RS07850 and TLET_RS10310 and TLET_RS03310 and TLET_RS03270) or (TLET_RS06695 and TLET_RS07845 and TLET_RS09930 and TLET_RS03305 and TLET_RS00390 and TLET_RS07725 and TLET_RS01025 and TLET_RS03290) or (TLET_RS04365 and TLET_RS00370 and TLET_RS07740 and TLET_RS09915) or (TLET_RS10320 and TLET_RS01040 and TLET_RS03280 and TLET_RS06675 and TLET_RS07860 and TLET_RS08675) | -
Dipeptide transport via ABC system (ala-thr) | H2O [cytosol] + ATP [cytosol] + ala-L-Thr-L [extracellular space] => ADP [cytosol] + Phosphate [cytosol] + H+ [cytosol] + ala-L-Thr-L [cytosol] | several | 3.A.1.5.- | (TLET_RS09935 and TLET_RS04385 and TLET_RS07720 and TLET_RS03285 and TLET_RS00395 and TLET_RS10390 and TLET_RS07840 and TLET_RS06700 and TLET_RS01020 and TLET_RS03300) or (TLET_RS06690 and TLET_RS03310 and TLET_RS07850 and TLET_RS10310 and TLET_RS03270) or (TLET_RS06695 and TLET_RS07845 and TLET_RS09930 and TLET_RS03305 and TLET_RS00390 and TLET_RS07725 and TLET_RS01025 and TLET_RS03290) or (TLET_RS04365 and TLET_RS00370 and TLET_RS07740 and TLET_RS09915) or (TLET_RS10320 and TLET_RS01040 and TLET_RS03280 and TLET_RS06675 and TLET_RS07860 and TLET_RS08675) | -
phosphate ABC transporter permease protein | PPi [cytosol] + H+ [cytosol] => PPi [extracellular space] + H+ [extracellular space] | several | - | TLET_RS02875 and TLET_RS00360 | -
Dipeptide transport via ABC system (ala-glu) | H2O [cytosol] + ATP [cytosol] + ala-L-glu-L [extracellular space] => ADP [cytosol] + Phosphate [cytosol] + H+ [cytosol] + ala-L-glu-L [cytosol] | several | 3.A.1.5.- | (TLET_RS09935 and TLET_RS04385 and TLET_RS03285 and TLET_RS07720 and TLET_RS00395 and TLET_RS10390 and TLET_RS07840 and TLET_RS06700 and TLET_RS01020 and TLET_RS03300) or (TLET_RS06690 and TLET_RS07850 and TLET_RS10310 and TLET_RS03310 and TLET_RS03270) or (TLET_RS06695 and TLET_RS07845 and TLET_RS09930 and TLET_RS03305 and TLET_RS00390 and TLET_RS07725 and TLET_RS01025 and TLET_RS03290) or (TLET_RS04365 and TLET_RS00370 and TLET_RS07740 and TLET_RS09915) or (TLET_RS10320 and TLET_RS01040 and TLET_RS03280 and TLET_RS06675 and TLET_RS07860 and TLET_RS08675) | -
chromate transport out via proton antiport | H+ [extracellular space] + chromate [cytosol] <=> H+ [cytosol] + chromate [extracellular space] | several | 2.A.51.-.- | TLET_RS09440 and TLET_RS09435 | -
oligopeptide-transporting ATPase | H2O [cytosol] + ATP [cytosol] + Cys-Gly [extracellular space] => ADP [cytosol] + Phosphate [cytosol] + H+ [cytosol] + Cys-Gly [cytosol] | several | 3.6.3.23, 3.A.1.5.- | (TLET_RS09935 and TLET_RS04385 and TLET_RS03285 and TLET_RS07720 and TLET_RS10390 and TLET_RS07840 and TLET_RS03300 and TLET_RS06700 and TLET_RS01020 and TLET_RS00395) or (TLET_RS06690 and TLET_RS07850 and TLET_RS10310 and TLET_RS03310 and TLET_RS03270) or (TLET_RS06695 and TLET_RS07845 and TLET_RS09930 and TLET_RS03305 and TLET_RS00390 and TLET_RS07725 and TLET_RS01025 and TLET_RS03290) or (TLET_RS04365 and TLET_RS00370 and TLET_RS07740 and TLET_RS09915) or (TLET_RS10320 and TLET_RS01040 and TLET_RS03280 and TLET_RS06675 and TLET_RS07860 and TLET_RS08675) | -
hexanesulfonate transport via ABC system | H2O [cytosol] + ATP [cytosol] + hexanesulfonate [extracellular space] => ADP [cytosol] + Phosphate [cytosol] + H+ [cytosol] + hexanesulfonate [cytosol] | several | - | TLET_RS06925 | -
oligopeptide-transporting ATPase | H2O [cytosol] + ATP [cytosol] + Gly-Met [extracellular space] => ADP [cytosol] + Phosphate [cytosol] + H+ [cytosol] + Gly-Met [cytosol] | several | 3.6.3.23, 3.A.1.5.- | (TLET_RS09935 and TLET_RS04385 and TLET_RS07720 and TLET_RS03285 and TLET_RS00395 and TLET_RS10390 and TLET_RS07840 and TLET_RS06700 and TLET_RS01020 and TLET_RS03300) or (TLET_RS06690 and TLET_RS03310 and TLET_RS07850 and TLET_RS10310 and TLET_RS03270) or (TLET_RS06695 and TLET_RS07845 and TLET_RS09930 and TLET_RS03305 and TLET_RS00390 and TLET_RS07725 and TLET_RS01025 and TLET_RS03290) or (TLET_RS04365 and TLET_RS00370 and TLET_RS07740 and TLET_RS09915) or (TLET_RS10320 and TLET_RS01040 and TLET_RS03280 and TLET_RS06675 and TLET_RS07860 and TLET_RS08675) | -
oligopeptide-transporting ATPase | H2O [cytosol] + ATP [cytosol] + ala-L-asp-L [extracellular space] => ADP [cytosol] + Phosphate [cytosol] + H+ [cytosol] + ala-L-asp-L [cytosol] | several | 3.6.3.23, 3.A.1.5.- | (TLET_RS09935 and TLET_RS04385 and TLET_RS07720 and TLET_RS03285 and TLET_RS00395 and TLET_RS10390 and TLET_RS07840 and TLET_RS06700 and TLET_RS01020 and TLET_RS03300) or (TLET_RS06690 and TLET_RS03310 and TLET_RS07850 and TLET_RS10310 and TLET_RS03270) or (TLET_RS06695 and TLET_RS07845 and TLET_RS09930 and TLET_RS03305 and TLET_RS00390 and TLET_RS07725 and TLET_RS01025 and TLET_RS03290) or (TLET_RS04365 and TLET_RS00370 and TLET_RS07740 and TLET_RS09915) or (TLET_RS10320 and TLET_RS01040 and TLET_RS03280 and TLET_RS06675 and TLET_RS07860 and TLET_RS08675) | -
Gly-Phe ABC transporters | H2O [cytosol] + ATP [cytosol] + Gly-Phe [extracellular space] => ADP [cytosol] + Phosphate [cytosol] + H+ [cytosol] + Gly-Phe [cytosol] | several | 3.A.1.5.- | (TLET_RS09935 and TLET_RS04385 and TLET_RS03285 and TLET_RS07720 and TLET_RS10390 and TLET_RS07840 and TLET_RS03300 and TLET_RS06700 and TLET_RS01020 and TLET_RS00395) or (TLET_RS06690 and TLET_RS07850 and TLET_RS10310 and TLET_RS03310 and TLET_RS03270) or (TLET_RS06695 and TLET_RS07845 and TLET_RS09930 and TLET_RS03305 and TLET_RS00390 and TLET_RS07725 and TLET_RS01025 and TLET_RS03290) or (TLET_RS04365 and TLET_RS00370 and TLET_RS07740 and TLET_RS09915) or (TLET_RS10320 and TLET_RS01040 and TLET_RS03280 and TLET_RS06675 and TLET_RS07860 and TLET_RS08675) | -
Gly-Cys ABC transporters | H2O [cytosol] + ATP [cytosol] + Gly-Cys [extracellular space] => ADP [cytosol] + Phosphate [cytosol] + H+ [cytosol] + Gly-Cys [cytosol] | several | 3.A.1.5.- | (TLET_RS09935 and TLET_RS04385 and TLET_RS03285 and TLET_RS07720 and TLET_RS10390 and TLET_RS07840 and TLET_RS03300 and TLET_RS06700 and TLET_RS01020 and TLET_RS00395) or (TLET_RS06690 and TLET_RS03310 and TLET_RS07850 and TLET_RS10310 and TLET_RS03270) or (TLET_RS06695 and TLET_RS07845 and TLET_RS09930 and TLET_RS03305 and TLET_RS00390 and TLET_RS07725 and TLET_RS01025 and TLET_RS03290) or (TLET_RS04365 and TLET_RS00370 and TLET_RS07740 and TLET_RS09915) or (TLET_RS10320 and TLET_RS01040 and TLET_RS03280 and TLET_RS06675 and TLET_RS07860 and TLET_RS08675) | -
oligopeptide-transporting ATPase | H2O [cytosol] + ATP [cytosol] + Gly-Gln [extracellular space] => ADP [cytosol] + Phosphate [cytosol] + H+ [cytosol] + Gly-Gln [cytosol] | several | 3.6.3.23, 3.A.1.5.- | (TLET_RS09935 and TLET_RS04385 and TLET_RS07720 and TLET_RS03285 and TLET_RS00395 and TLET_RS10390 and TLET_RS07840 and TLET_RS06700 and TLET_RS01020 and TLET_RS03300) or (TLET_RS06690 and TLET_RS03310 and TLET_RS07850 and TLET_RS10310 and TLET_RS03270) or (TLET_RS06695 and TLET_RS07845 and TLET_RS09930 and TLET_RS03305 and TLET_RS00390 and TLET_RS07725 and TLET_RS01025 and TLET_RS03290) or (TLET_RS04365 and TLET_RS00370 and TLET_RS07740 and TLET_RS09915) or (TLET_RS10320 and TLET_RS01040 and TLET_RS03280 and TLET_RS06675 and TLET_RS07860 and TLET_RS08675) | -
ATP phosphohydrolase (vitamin B12-importing) | H2O [cytosol] + ATP [cytosol] + Vitamin B12r [extracellular space] => ADP [cytosol] + Phosphate [cytosol] + H+ [cytosol] + Vitamin B12r [cytosol] | several | 3.6.3.33 | TLET_RS06525 and TLET_RS06520 and TLET_RS06530 | -
monosaccharide-transporting ATPase | H2O [cytosol] + ATP [cytosol] + Thyminose [extracellular space] => ADP [cytosol] + Phosphate [cytosol] + H+ [cytosol] + Thyminose [cytosol] | several | 3.6.3.17 | TLET_RS06775 and TLET_RS08625 and TLET_RS07280 and TLET_RS02000 and TLET_RS02005 and TLET_RS06790 and TLET_RS08630 and TLET_RS00975 and TLET_RS06785 and TLET_RS00955 | -
Arsenate transporter | Arsenate [cytosol] => Arsenate [extracellular space] | several | - | TLET_RS07670 and TLET_RS10385 | -
Inorganic phosphate transporter | Phosphate [cytosol] + H+ [cytosol] => Phosphate [extracellular space] + H+ [extracellular space] | several | 2.A.20.-.- | TLET_RS02875 and TLET_RS00360 | -
Gly-Try ABC transporters | H2O [cytosol] + ATP [cytosol] + Gly-Tyr [extracellular space] => ADP [cytosol] + Phosphate [cytosol] + H+ [cytosol] + Gly-Tyr [cytosol] | several | 3.A.1.5.- | (TLET_RS09935 and TLET_RS04385 and TLET_RS07720 and TLET_RS03285 and TLET_RS10390 and TLET_RS07840 and TLET_RS03300 and TLET_RS06700 and TLET_RS01020 and TLET_RS00395) or (TLET_RS06690 and TLET_RS03310 and TLET_RS07850 and TLET_RS10310 and TLET_RS03270) or (TLET_RS06695 and TLET_RS07845 and TLET_RS09930 and TLET_RS03305 and TLET_RS00390 and TLET_RS07725 and TLET_RS01025 and TLET_RS03290) or (TLET_RS04365 and TLET_RS00370 and TLET_RS07740 and TLET_RS09915) or (TLET_RS10320 and TLET_RS01040 and TLET_RS03280 and TLET_RS06675 and TLET_RS07860 and TLET_RS08675) | -
cobalt transport in/out via permease (no H+) | Co2+ [cytosol] <=> Co2+ [extracellular space] | several | - | TLET_RS07110 | -
oligopeptide-transporting ATPase | H2O [cytosol] + ATP [cytosol] + Ala-Leu [extracellular space] => ADP [cytosol] + Phosphate [cytosol] + H+ [cytosol] + Ala-Leu [cytosol] | several | 3.6.3.23, 3.A.1.5.- | (TLET_RS09935 and TLET_RS04385 and TLET_RS07720 and TLET_RS03285 and TLET_RS00395 and TLET_RS10390 and TLET_RS07840 and TLET_RS06700 and TLET_RS01020 and TLET_RS03300) or (TLET_RS06690 and TLET_RS07850 and TLET_RS10310 and TLET_RS03310 and TLET_RS03270) or (TLET_RS06695 and TLET_RS07845 and TLET_RS09930 and TLET_RS03305 and TLET_RS00390 and TLET_RS07725 and TLET_RS01025 and TLET_RS03290) or (TLET_RS04365 and TLET_RS00370 and TLET_RS07740 and TLET_RS09915) or (TLET_RS10320 and TLET_RS01040 and TLET_RS03280 and TLET_RS06675 and TLET_RS07860 and TLET_RS08675) | -
nitrate-transporting ATPase | H2O [cytosol] + ATP [cytosol] + Nitrate [extracellular space] => ADP [cytosol] + Phosphate [cytosol] + H+ [cytosol] + Nitrate [cytosol] | several | 3.6.3.26, 7.3.2.e | TLET_RS06915 | -
cysteate transport via ABC system | H2O [cytosol] + ATP [cytosol] + L-Cysteate [extracellular space] => ADP [cytosol] + Phosphate [cytosol] + H+ [cytosol] + L-Cysteate [cytosol] | several | - | TLET_RS06925 | -
oligopeptide-transporting ATPase | H2O [cytosol] + ATP [cytosol] + gly-asp-L [extracellular space] => ADP [cytosol] + Phosphate [cytosol] + H+ [cytosol] + gly-asp-L [cytosol] | several | 3.6.3.23 | (TLET_RS09935 and TLET_RS04385 and TLET_RS07720 and TLET_RS03285 and TLET_RS10390 and TLET_RS07840 and TLET_RS03300 and TLET_RS06700 and TLET_RS01020 and TLET_RS00395) or (TLET_RS06690 and TLET_RS03310 and TLET_RS07850 and TLET_RS10310 and TLET_RS03270) or (TLET_RS06695 and TLET_RS07845 and TLET_RS09930 and TLET_RS03305 and TLET_RS00390 and TLET_RS07725 and TLET_RS01025 and TLET_RS03290) or (TLET_RS04365 and TLET_RS00370 and TLET_RS07740 and TLET_RS09915) or (TLET_RS10320 and TLET_RS01040 and TLET_RS03280 and TLET_RS06675 and TLET_RS07860 and TLET_RS08675) | -
MOPS transport via ABC system | H2O [cytosol] + ATP [cytosol] + MOPS [extracellular space] => ADP [cytosol] + Phosphate [cytosol] + H+ [cytosol] + MOPS [cytosol] | several | - | TLET_RS06925 | -
Hypoxanthine ion-coupled transport | H+ [extracellular space] + HYXN [extracellular space] <=> H+ [cytosol] + HYXN [cytosol] | several | - | TLET_RS03760 | -
Dipeptide transport via ABC system (gly-pro-L) | H2O [cytosol] + ATP [cytosol] + gly-pro-L [extracellular space] => ADP [cytosol] + Phosphate [cytosol] + H+ [cytosol] + gly-pro-L [cytosol] | several | 3.A.1.5.- | (TLET_RS09935 and TLET_RS04385 and TLET_RS03285 and TLET_RS07720 and TLET_RS10390 and TLET_RS07840 and TLET_RS03300 and TLET_RS06700 and TLET_RS01020 and TLET_RS00395) or (TLET_RS06690 and TLET_RS03310 and TLET_RS07850 and TLET_RS10310 and TLET_RS03270) or (TLET_RS06695 and TLET_RS07845 and TLET_RS09930 and TLET_RS03305 and TLET_RS00390 and TLET_RS07725 and TLET_RS01025 and TLET_RS03290) or (TLET_RS04365 and TLET_RS00370 and TLET_RS07740 and TLET_RS09915) or (TLET_RS10320 and TLET_RS01040 and TLET_RS03280 and TLET_RS06675 and TLET_RS07860 and TLET_RS08675) | -
D-ribose transport out via ABC system | H2O [cytosol] + ATP [cytosol] + D-Ribose [cytosol] => ADP [cytosol] + Phosphate [cytosol] + H+ [cytosol] + D-Ribose [extracellular space] | several | 3.A.1.2.- | TLET_RS08625 and TLET_RS07280 and TLET_RS06775 and TLET_RS02000 and TLET_RS02005 and TLET_RS06790 and TLET_RS08630 and TLET_RS00975 and TLET_RS06785 and TLET_RS00955 | -
Gly-Leu ABC transporters | H2O [cytosol] + ATP [cytosol] + Gly-Leu [extracellular space] => ADP [cytosol] + Phosphate [cytosol] + H+ [cytosol] + Gly-Leu [cytosol] | several | 3.A.1.5.- | (TLET_RS09935 and TLET_RS04385 and TLET_RS03285 and TLET_RS07720 and TLET_RS10390 and TLET_RS07840 and TLET_RS03300 and TLET_RS06700 and TLET_RS01020 and TLET_RS00395) or (TLET_RS06690 and TLET_RS07850 and TLET_RS10310 and TLET_RS03310 and TLET_RS03270) or (TLET_RS06695 and TLET_RS07845 and TLET_RS09930 and TLET_RS03305 and TLET_RS00390 and TLET_RS07725 and TLET_RS01025 and TLET_RS03290) or (TLET_RS04365 and TLET_RS00370 and TLET_RS07740 and TLET_RS09915) or (TLET_RS10320 and TLET_RS01040 and TLET_RS03280 and TLET_RS06675 and TLET_RS07860 and TLET_RS08675) | -
Biotin ABC transporter | H2O [cytosol] + ATP [cytosol] + BIOT [extracellular space] => ADP [cytosol] + Phosphate [cytosol] + H+ [cytosol] + BIOT [cytosol] | several | - | TLET_RS08280 | -
O2 transport via diffusion | O2 [extracellular space] <=> O2 [cytosol] | several | - | - | -
Vitamin ABC transport | H2O [cytosol] + ATP [cytosol] + Vitamin B12 [extracellular space] => ADP [cytosol] + Phosphate [cytosol] + H+ [cytosol] + Vitamin B12 [cytosol] | several | - | TLET_RS06525 and TLET_RS06520 and TLET_RS06530 | -
Dipeptide transport via ABC system (gly-glu) | H2O [cytosol] + ATP [cytosol] + gly-glu-L [extracellular space] => ADP [cytosol] + Phosphate [cytosol] + H+ [cytosol] + gly-glu-L [cytosol] | several | - | (TLET_RS09935 and TLET_RS04385 and TLET_RS03285 and TLET_RS07720 and TLET_RS10390 and TLET_RS07840 and TLET_RS03300 and TLET_RS06700 and TLET_RS01020 and TLET_RS00395) or (TLET_RS06690 and TLET_RS07850 and TLET_RS10310 and TLET_RS03310 and TLET_RS03270) or (TLET_RS06695 and TLET_RS07845 and TLET_RS09930 and TLET_RS03305 and TLET_RS00390 and TLET_RS07725 and TLET_RS01025 and TLET_RS03290) or (TLET_RS04365 and TLET_RS00370 and TLET_RS07740 and TLET_RS09915) or (TLET_RS10320 and TLET_RS01040 and TLET_RS03280 and TLET_RS06675 and TLET_RS07860 and TLET_RS08675) | -
oligopeptide-transporting ATPase | H2O [cytosol] + ATP [cytosol] + Ala-Gln [extracellular space] => ADP [cytosol] + Phosphate [cytosol] + H+ [cytosol] + Ala-Gln [cytosol] | several | 3.6.3.23, 3.A.1.5.- | (TLET_RS09935 and TLET_RS04385 and TLET_RS03285 and TLET_RS07720 and TLET_RS10390 and TLET_RS07840 and TLET_RS03300 and TLET_RS06700 and TLET_RS01020 and TLET_RS00395) or (TLET_RS06690 and TLET_RS03310 and TLET_RS07850 and TLET_RS10310 and TLET_RS03270) or (TLET_RS06695 and TLET_RS07845 and TLET_RS09930 and TLET_RS03305 and TLET_RS00390 and TLET_RS07725 and TLET_RS01025 and TLET_RS03290) or (TLET_RS04365 and TLET_RS00370 and TLET_RS07740 and TLET_RS09915) or (TLET_RS10320 and TLET_RS01040 and TLET_RS03280 and TLET_RS06675 and TLET_RS07860 and TLET_RS08675) | -
Uracil permease | H+ [extracellular space] + Uracil [extracellular space] <=> H+ [cytosol] + Uracil [cytosol] | several | 2.A.40.-.- | TLET_RS03335 | -
Dipeptide transport via ABC system (met-ala) | H2O [cytosol] + ATP [cytosol] + met-L-ala-L [extracellular space] => ADP [cytosol] + Phosphate [cytosol] + H+ [cytosol] + met-L-ala-L [cytosol] | several | 3.A.1.5.- | (TLET_RS09935 and TLET_RS04385 and TLET_RS07720 and TLET_RS03285 and TLET_RS00395 and TLET_RS10390 and TLET_RS07840 and TLET_RS06700 and TLET_RS01020 and TLET_RS03300) or (TLET_RS06690 and TLET_RS03310 and TLET_RS07850 and TLET_RS10310 and TLET_RS03270) or (TLET_RS06695 and TLET_RS07845 and TLET_RS09930 and TLET_RS03305 and TLET_RS00390 and TLET_RS07725 and TLET_RS01025 and TLET_RS03290) or (TLET_RS04365 and TLET_RS00370 and TLET_RS07740 and TLET_RS09915) or (TLET_RS10320 and TLET_RS01040 and TLET_RS03280 and TLET_RS06675 and TLET_RS07860 and TLET_RS08675) | -
Dipeptide transport via ABC system (gly-asn) | H2O [cytosol] + ATP [cytosol] + gly-asn-L [extracellular space] => ADP [cytosol] + Phosphate [cytosol] + H+ [cytosol] + gly-asn-L [cytosol] | several | 3.A.1.5.- | (TLET_RS09935 and TLET_RS04385 and TLET_RS07720 and TLET_RS03285 and TLET_RS10390 and TLET_RS07840 and TLET_RS03300 and TLET_RS06700 and TLET_RS01020 and TLET_RS00395) or (TLET_RS06690 and TLET_RS07850 and TLET_RS10310 and TLET_RS03310 and TLET_RS03270) or (TLET_RS06695 and TLET_RS07845 and TLET_RS09930 and TLET_RS03305 and TLET_RS00390 and TLET_RS07725 and TLET_RS01025 and TLET_RS03290) or (TLET_RS04365 and TLET_RS00370 and TLET_RS07740 and TLET_RS09915) or (TLET_RS10320 and TLET_RS01040 and TLET_RS03280 and TLET_RS06675 and TLET_RS07860 and TLET_RS08675) | -
oligopeptide-transporting ATPase | H2O [cytosol] + ATP [cytosol] + Ala-His [extracellular space] => ADP [cytosol] + Phosphate [cytosol] + H+ [cytosol] + Ala-His [cytosol] | several | 3.6.3.23, 3.A.1.5.- | (TLET_RS09935 and TLET_RS04385 and TLET_RS07720 and TLET_RS03285 and TLET_RS10390 and TLET_RS07840 and TLET_RS03300 and TLET_RS06700 and TLET_RS01020 and TLET_RS00395) or (TLET_RS06690 and TLET_RS03310 and TLET_RS07850 and TLET_RS10310 and TLET_RS03270) or (TLET_RS06695 and TLET_RS07845 and TLET_RS09930 and TLET_RS03305 and TLET_RS00390 and TLET_RS07725 and TLET_RS01025 and TLET_RS03290) or (TLET_RS04365 and TLET_RS00370 and TLET_RS07740 and TLET_RS09915) or (TLET_RS10320 and TLET_RS01040 and TLET_RS03280 and TLET_RS06675 and TLET_RS07860 and TLET_RS08675) | -
CO2 transporter via diffusion | CO2 [extracellular space] <=> CO2 [cytosol] | several | - | - | -
sulfate transport in via proton symport | Sulfate [extracellular space] + H+ [extracellular space] => Sulfate [cytosol] + H+ [cytosol] | several | 2.A.53.-.- | - | -
Ammonia transport via diffusion | NH3 [extracellular space] => NH3 [cytosol] | several | - | - | -
chlorideion transport out via diffusion | Cl- [extracellular space] => Cl- [cytosol] | several | - | - | -
Copper transport via ABC system | H2O [cytosol] + ATP [cytosol] + Cu2+ [extracellular space] => ADP [cytosol] + Phosphate [cytosol] + Cu2+ [cytosol] + H+ [cytosol] | several | - | TLET_RS07435 and TLET_RS06820 | -
Copper-transporting ATPase | H2O [cytosol] + ATP [cytosol] + Cu2+ [cytosol] => ADP [cytosol] + Phosphate [cytosol] + Cu2+ [extracellular space] + H+ [cytosol] | several | 3.6.3.-, 3.6.3.4, 3.A.3.-.- | TLET_RS07435 and TLET_RS06820 | -
Mg2+-importing ATPase | H2O [cytosol] + ATP [cytosol] + Mg [extracellular space] => ADP [cytosol] + Phosphate [cytosol] + H+ [cytosol] + Mg [cytosol] | several | 3.6.3.2, 7.2.2.m | - | -
magnesium transport in/out via permease (no H+) | Mg [cytosol] <=> Mg [extracellular space] | several | 1.A.35.-.- | TLET_RS07110 | -